33031.0 (lanl/friendlyNets): mevalonate pathway III (archaea)
Organism: Peptoniphilus lacrimalis
3 reactions.
The model file names no subsystems; reactions are grouped by the subsystem or pathway that their identifiers have in BiGG, VMH, KEGG or MetaCyc, so a group may be only a fragment of its pathway.

reaction | equation | compartment | EC | gene rule | PMID
rxn43975_c0 | ATP + Mevalonic acid -> (3R)-5-hydroxy-3-methyl-3-(phosphonatooxy)pentanoate + ADP + H+ | cytosol | 2.7.1.185 | - | -
rxn42732_c0: (R)-mevalonate 3-phosphate 5-hosphotransferase | ATP + (3R)-5-hydroxy-3-methyl-3-(phosphonatooxy)pentanoate -> (3R)-3-methyl-3,5-bis(phosphonatooxy)pentanoate + ADP + H+ | cytosol | 2.7.1.186 | - | -
rxn41263_c0 | H+ + (3R)-3-methyl-3,5-bis(phosphonatooxy)pentanoate -> Isopentenyl phosphate + Phosphate + CO2 | cytosol | 4.1.1.110 | - | -